# Mycolic acid biosynthesis - Curtobacterium flaccumfaciens AGQB46
KEGG pathway cpoi00074
Organism: Curtobacterium flaccumfaciens AGQB46 (Prokaryotes > Bacteria > Actinomycetota > Curtobacterium)
The steps and any description are KEGG's general ones. This genome's genes are matched to them by orthology.
Only part of this genome's gene assignments is listed here.
Class: Metabolism > Lipid metabolism

[Reactions]
Apo-[acyl-carrier protein] => Acyl-carrier protein. CoA + Apo-[acyl-carrier protein] <=> Adenosine 3',5'-bisphosphate + Acyl-carrier protein (R01625, EC 2.7.8.7). Catalysed by holo-[acyl-carrier protein] synthase: OE229_01315.
